AGORA2 Escherichia coli B354: O-glycan degradation
Organism: Escherichia coli B354
5 reactions and 3 genes.

- CMP-N-acetyl-beta-neuraminate(2-) + ganglioside GM1 <-> CMP + GD1b + H+ in the cytosol. GD1b synthase, encoded by ECEG_RS17875 or WP_000347233.1.
- N-Acetyl-D-galactosaminyl-1,4-beta-N-acetylneuraminyl-2,3-alpha-D- galactosyl-1,4-beta-D-glucosylceramide + CMP-N-acetyl-beta-neuraminate(2-) <-> CMP + GD2 + H+ in the cytosol. GD2 synthase, encoded by ECEG_RS17875 or WP_000347233.1.
- CMP-N-acetyl-beta-neuraminate(2-) + GT1a <-> CMP + GQ1 + H+ in the cytosol. GQ1 synthase, encoded by WP_000347233.1 or ECEG_RS17875.
- CMP-N-acetyl-beta-neuraminate(2-) + N-acetylneuraminosyl-D-galactosyl-N-acetyl-D-galactosaminyl-(N-acetylneuraminosyl)-D-galactosyl-D-glucosylceramide dianion <-> CMP + GT1b + H+ in the cytosol. GT1b synthase, encoded by ECEG_RS17875 or WP_000347233.1.
- GT1b + H2O -> N-acetylneuraminate + GD1b in the cytosol. Sialidase, Cytosol (Neu2), encoded by WP_000871490.1.

Genes: ECEG_RS17875, WP_000347233.1, WP_000871490.1